SRR9275182.asm1 (Gibbons-Lab/2021_microbiome_course_data): Alanine, aspartate and glutamate metabolism
Organism: an organism or community that the file does not name
3 reactions and 2 genes.
The model file names no subsystems; reactions are grouped by the subsystem or pathway that their identifiers have in BiGG, VMH, KEGG or MetaCyc, so a group may be only a fragment of its pathway.

1. 3-Aminopropanoate 2-oxoglutarate aminotransferase
   2-Oxoglutarate + Beta-Alanine <-> L-Glutamate + Malonate semialdehyde  (cytosol)
   Genes: k141_46_42

2. MSADC
   H+ + Malonate semialdehyde <-> Acetaldehyde + CO2  (cytosol)

3. Aspartate 4-decarboxylase, EC 4.1.1.12
   L-Aspartate + H+ -> L-Alanine + CO2  (cytosol)
   Genes: k141_26_119

Genes: k141_46_42, k141_26_119